Nitrogen metabolism in Succinivibrio dextrinosolvens DSM 3072
Subsystem of EMBL GEMs Succinivibrio dextrinosolvens DSM 3072, a genome-scale metabolic model of Succinivibrio dextrinosolvens DSM 3072. It holds 5 reactions and 1 gene.
The model file names no subsystems; reactions are grouped by the subsystem or pathway that their identifiers have in BiGG, VMH, KEGG or MetaCyc, so a group may be only a fragment of its pathway.

1. 4-(2-Aminoethyl)-1,2-benzenediol:oxygen oxidoreductase(deaminating)(flavin-containing), EC 1.4.99.4
   Dopamine + H2O + O2 → 3,4-Dihydroxyphenylacetaldehyde + Hydrogen peroxide + Ammonium  (periplasm)

2. Allantoinase, EC 3.5.2.5
   Allantoin + H2O → Allantoate + H+  (cytosol)
   Genes: WP_078928034.1

3. Nitrous oxide reductase (nadh), EC 1.7.99.6
   H+ + Nitrous oxide + Nicotinamide adenine dinucleotide - reduced → H2O + Nicotinamide adenine dinucleotide + Nitrogen  (cytosol)

4. Nitrite Reductase (Ubiquinole-8, periplasm)
   3 Ubiquinol-8 [cytosol] + 2 H+ [periplasm] + Nitrite [periplasm] → 3 Ubiquinone-8 [cytosol] + 2 H2O [periplasm] + Ammonium [periplasm]

5. Ureidoglycolate hydrolase, EC 3.5.3.19
   2 H+ + H2O + (-)-Ureidoglycolate → CO2 + Glyoxylate + 2 Ammonium  (cytosol)